Saccharomyces cerevisiae-M-839.6428285154557 (SandraCastilloPriego/CarveFungi): Sulfur metabolism
Organism: Saccharomyces cerevisiae
3 reactions and 3 genes.
The model file names no subsystems; reactions are grouped by the subsystem or pathway that their identifiers have in BiGG, VMH, KEGG or MetaCyc, so a group may be only a fragment of its pathway.

1. adenosine 3'.5'-bisphosphate.sulfite:oxidized-thioredoxin oxidoreductase (3'-phosphoadenosine-5'-phosphosulfate -forming) (1.8.4.8)
   3'-phosphonato-5'-adenylyl sulfate(4-) + reduced thioredoxin => adenosine 3',5'-bismonophosphate(4-) + sulfite + oxidized thioredoxin  (cytosol)
   Genes: NP_015493.1

2. hydrogen-sulfide:NADP+ oxidoreductase (1.8.1.2)
   5 H+ + 3 NADPH(4-) + sulfite => 3 H2O + hydrogen sulfide + 3 NADP(3-)  (cytosol)
   Genes: NP_116579.1

3. 3'-phospho-5'-adenylyl sulfate 3'-phosphohydrolase (3.1.3.7)
   H2O + 3'-phosphonato-5'-adenylyl sulfate(4-) => 5'-adenylyl sulfate(2-) + phosphate  (cytosol)
   Genes: NP_014577.1

Genes: NP_116579.1, NP_015493.1, NP_014577.1